Lactobacillus equigenerosi DSM 18793 = JCM 14505 (Tjmoutinho/Lactobacillus): Drug metabolism - cytochrome P450
Organism: Limosilactobacillus equigenerosi DSM 18793 = JCM 14505
3 reactions and 5 genes.
The model file names no subsystems; reactions are grouped by the subsystem or pathway that their identifiers have in BiGG, VMH, KEGG or MetaCyc, so a group may be only a fragment of its pathway.

reaction | equation | compartment | EC | gene rule | PMID
4-hydroxy-5-phenyltetrahydro-1,3-oxazin-2-one:NAD+ oxidoreductase | NAD + 4-Hydroxy-5-phenyltetrahydro-1,3-oxazin-2-one <-> NADH + H+ + 5-Phenyl-1,3-oxazinane-2,4-dione | cytosol | 1.1.1.1 | 1423742_._3_._peg_._1283 or 1423742_._3_._peg_._1284 or 1423742_._3_._peg_._223 or 1423742_._3_._peg_._507 or 1423742_._3_._peg_._508 | -
alcophosphamide:NAD+ oxidoreductase | NADH + H+ + Aldophosphamide <-> NAD + Alcophosphamide | cytosol | 1.1.1.1 | 1423742_._3_._peg_._1283 or 1423742_._3_._peg_._1284 or 1423742_._3_._peg_._223 or 1423742_._3_._peg_._507 or 1423742_._3_._peg_._508 | -
2-phenyl-1,3-propanediol monocarbamate:NAD+ oxidoreductase | NAD + 2-Phenyl-1,3-propanediol monocarbamate <-> NADH + H+ + 3-Carbamoyl-2-phenylpropionaldehyde | cytosol | 1.1.1.1 | 1423742_._3_._peg_._1283 or 1423742_._3_._peg_._1284 or 1423742_._3_._peg_._223 or 1423742_._3_._peg_._507 or 1423742_._3_._peg_._508 | -